Terpenoid backbone biosynthesis in Megamonas funiformis == rupellensis (metagenomic species pangenome msp_0134)
Subsystem of Gut microbiome atlas model msp_0134, a genome-scale metabolic model of Megamonas funiformis == rupellensis (metagenomic species pangenome msp_0134). It holds 17 reactions.
The model file names no subsystems; reactions are grouped by the subsystem or pathway that their identifiers have in BiGG, VMH, KEGG or MetaCyc, so a group may be only a fragment of its pathway.

- 2 NAD + CoA + Mevalonic acid <-> 2 NADH + 2 H+ + HMG-CoA in the cytosol. (R)-Mevalonate:NAD+ oxidoreductase (CoA-acetylating) (EC 1.1.1.88), no gene assigned.
- ATP + Mevalonic acid -> ADP + 5-phosphomevalonate in the cytosol. ATP:(R)-mevalonate 5-phosphotransferase (EC 2.7.1.36), no gene assigned.
- ATP + 5-phosphomevalonate <-> ADP + 5-diphosphomevalonate in the cytosol. ATP:(R)-5-phosphomevalonate phosphotransferase (EC 2.7.4.2), no gene assigned.
- ATP + 5-diphosphomevalonate -> ADP + Phosphate + CO2 + Isopentenyldiphosphate in the cytosol. ATP:(R)-5-diphosphomevalonate carboxy-lyase (dehydrating) (EC 4.1.1.33), no gene assigned.
- Isopentenyldiphosphate <-> DMAPP in the cytosol. Isopentenyl-diphosphate delta3-delta2-isomerase (EC 5.3.3.2), no gene assigned.
- Isopentenyldiphosphate + DMAPP -> PPi + Geranyldiphosphate in the cytosol. Dimethylallyl-diphosphate:isopentenyl-diphosphate (EC 2.5.1.1, 2.5.1.10, 2.5.1.29), no gene assigned.
- Isopentenyldiphosphate + Geranyldiphosphate -> PPi + Farnesyldiphosphate in the cytosol. Geranyl-diphosphate:isopentenyl-diphosphate geranyltrans-transferase (EC 2.5.1.1, 2.5.1.10, 2.5.1.29), no gene assigned.
- Isopentenyldiphosphate + Farnesyldiphosphate -> PPi + Geranylgeranyl diphosphate in the cytosol. trans,trans-Farnesyl-diphosphate:isopentenyl-diphosphate (EC 2.5.1.29), no gene assigned.
- 7 Isopentenyldiphosphate + Farnesyldiphosphate -> 7 PPi + all trans Decaprenyl diphosphate in the cytosol. decaprenyl synthase (EC 2.5.1.91), no gene assigned.
- 7 Isopentenyldiphosphate + trans,trans,cis-Geranylgeranyl diphosphate -> 7 PPi + Bactoprenyl diphosphate in the cytosol. di-trans,poly-cis-Decaprenyl-diphosphate:isopentenyl-diphosphate (EC 2.5.1.31), no gene assigned.
- CTP + 2-C-methyl-D-erythritol4-phosphate <-> PPi + 4--cytidine5-diphospho-2-C-methyl-D-erythritol in the cytosol. CTP: 2-C-Methyl-D-erythritol 4-phosphate cytidylyltransferase (EC 2.7.7.60), no gene assigned.
- ATP + 4--cytidine5-diphospho-2-C-methyl-D-erythritol <-> ADP + 2-phospho-4--cytidine5-diphospho-2-C-methyl-D-erythritol in the cytosol. ATP: 4-(Cytidine 5'-diphospho)-2-C-methyl-D-erythritol (EC 2.7.1.148), no gene assigned.
- CMP + 2-C-methyl-D-erythritol2-4-cyclodiphosphate -> 2-phospho-4--cytidine5-diphospho-2-C-methyl-D-erythritol in the cytosol. 2-Phospho-4-(cytidine 5'-diphospho)-2-C-methyl-D-erythritol (EC 4.6.1.12), no gene assigned.
- NADP + 2-C-methyl-D-erythritol4-phosphate <-> NADPH + H+ + 1-deoxy-D-xylulose5-phosphate in the cytosol. 1-Deoxy-D-xylulose-5-phosphate isomeroreductase (EC 1.1.1.267), no gene assigned.
- 2-C-methyl-D-erythritol2-4-cyclodiphosphate + 2 Reducedferredoxin <-> H2O + 1-Hydroxy-2-methyl-2-butenyl 4-diphosphate + 2 Oxidizedferredoxin in the cytosol. (E)-4-hydroxy-3-methylbut-2-en-1-yl-diphosphate:oxidized ferredoxinoxidoreductase (hydrating) (EC 1.17.7.1), no gene assigned.
- NADPH + H+ + 1-Hydroxy-2-methyl-2-butenyl 4-diphosphate -> H2O + NADP + Isopentenyldiphosphate in the cytosol. isopentenyl-diphosphate:NAD(P)+ oxidoreductase (EC 1.17.1.2), no gene assigned.
- NADH + H+ + 1-Hydroxy-2-methyl-2-butenyl 4-diphosphate -> H2O + NAD + DMAPP in the cytosol. 1-hydroxy-2-methyl-2-(E)-butenyl 4-diphosphate reductase (dmpp) (EC 1.17.1.2), no gene assigned.